No description (dengxiao01/model_contorl): Purine and Pyrimidine Biosynthesis
Organism: Candida albicans SC5314
4 reactions and 4 genes.
The model file names no subsystems; reactions are grouped by the subsystem or pathway that their identifiers have in BiGG, VMH, KEGG or MetaCyc, so a group may be only a fragment of its pathway.

reaction | equation | compartment | EC | gene rule | PMID
mnxr188149 | GMP + diphosphate + 2 H(+) + AMP + L-glutamate ⇌ XMP + L-glutamine + ATP + H2O | generic compartment 1 | 6.3.5.2 | GUA1;CAALFM_C109490CA;CaO19.12276;CaO19.4813 | -
mnxr188253 | NADH + XMP + H(+) ⇌ IMP + NAD(+) + H2O | generic compartment 1 | 1.1.1.205 | IMH3;IMD3;CAALFM_C206390CA;CaO19.18;CaO19.7689 | -
mnxr192666 | IMP + GTP + L-aspartate + 2 H(+) ⇌ GDP + N6-(1,2-Dicarboxyethyl)-AMP + phosphate | generic compartment 1 | 6.3.4.4 | ADE12;CAALFM_C109640WA;CaO19.12290;CaO19.4827 | -
mnxr188594 | orotidine 5'-phosphate + H(+) ⇌ UMP + CO2 | generic compartment 1 | 4.1.1.23 | URA3;CAALFM_C301350CA;CaO19.1716;CaO19.9284 | -